# Fluorobenzoate degradation - Escherichia coli B C3029
KEGG pathway ecob00364
Organism: Escherichia coli B C3029 (Prokaryotes > Bacteria > Enterobacteria > Escherichia)
Derived from the reference map by orthology, which does not show that the pathway is active here.
Class: Metabolism > Xenobiotics biodegradation and metabolism

Reactions:
- 5-Fluoromuconolactone => 2-Maleylacetate. 5-Fluoromuconolactone + H2O <=> 2-Maleylacetate + Hydrofluoric acid (R08120, EC 3.1.1.45). Catalysed by carboxymethylenebutenolidase: C3029_00720.
- 4-Fluoromuconolactone => 2-Maleylacetate. 4-Fluoromuconolactone + H2O <=> 2-Maleylacetate + Hydrofluoric acid (R08121, EC 3.1.1.45). Catalysed by carboxymethylenebutenolidase: C3029_00720.

Compounds on the reference map, across all species:
Catechol; 2-Maleylacetate; 2-Chlorobenzoate; 2-Fluorobenzoate; 3-Fluorobenzoate; 4-Chlorobenzoate; 4-Fluorobenzoate; 4-Fluorobenzoyl-CoA; 4-Hydroxybenzoyl-CoA; 3,5-Dibromo-4-hydroxybenzoate; Bromoxynil; 4-Chlorobenzoyl-CoA; 2,4-Dichlorobenzoate; 2,4-Dichlorobenzoyl-CoA; Fluorobenzene; 3,5-Dibromo-4-hydroxybenzamide; 2,6-Dibromophenol; 2,6-Dibromohydroquinone; 2-Bromomaleylacetate; 3-Fluorocatechol; 4-Fluorocatechol; 3-Fluoro-cis,cis-muconate; 2-Fluoro-cis,cis-muconate; 4-Fluoromuconolactone; 5-Fluoromuconolactone; 3-Fluorocyclohexadiene-cis,cis-1,2-diol-1-carboxylate; 5-Fluorocyclohexadiene-cis,cis-1,2-diol-1-carboxylate; 4-Fluorocyclohexadiene-cis,cis-1,2-diol-1-carboxylate; 6-Fluorocyclohexadiene-cis,cis-1,2-diol-1-carboxylate; 2-Fluorocyclohexadiene-cis,cis-1,2-diol-1-carboxylate; 4-Fluorocyclohexadiene-cis,cis-1,2-diol; 1-Fluorocyclohexadiene-cis,cis-1,2-diol

Related pathways:
- Benzoate degradation; Dioxin degradation
